One subsystem of SRR9220022.asm1 (Gibbons-Lab/2021_microbiome_course_data), a genome-scale metabolic model of an organism or community that the file does not name: 6 reactions and 10 genes.
The model file names no subsystems; reactions are grouped by the subsystem or pathway that their identifiers have in BiGG, VMH, KEGG or MetaCyc, so a group may be only a fragment of its pathway.

1. Deamino-NAD+ nucleotidohydrolase, EC 3.6.1.22, 3.6.1.9
   Deamino-NAD+ + H2O → AMP + 2 H+ + Nicotinate D-ribonucleotide  (cytosol)
   Genes: k141_1377_52 or k141_1501_19

2. 5'-nucleotidase, EC 3.1.3.-, 3.1.3.5
   H2O + Nicotinate D-ribonucleotide → Nicotinate D-ribonucleoside + Phosphate  (cytosol)
   Genes: k141_1492_71 or k141_916_16 or k141_916_198

3. Nicotinate-mononucleotide adenylyltransferase, EC 6.3.5.1
   ATP + Deamino-NAD+ + L-Glutamine + H2O → AMP + L-Glutamate + H+ + Nicotinamide adenine dinucleotide + Diphosphate  (cytosol)
   Genes: k141_1314_158 or k141_170_131

4. Nicotinamide ribonucleotide phosphohydrolase, EC 3.1.3.-, 3.1.3.5
   H2O + NMN → Phosphate + N Ribosylnicotinamide  (cytosol)
   Genes: k141_1492_71 or k141_916_16 or k141_916_198

5. Purine nucleoside phosphorylase, EC 2.4.2.1
   Phosphate + N Ribosylnicotinamide ⇌ H+ + Nicotinamide + Alpha-D-Ribose 1-phosphate  (cytosol)
   Genes: k141_1521_4 or k141_415_2 or k141_415_3

6. Nucleotide phosphatase, EC 2.4.2.1
   H+ + Nicotinate + Alpha-D-Ribose 1-phosphate → Nicotinate D-ribonucleoside + Phosphate  (cytosol)
   Genes: k141_1521_4 or k141_415_3

Genes: k141_1377_52, k141_1501_19, k141_1314_158, k141_170_131, k141_1492_71, k141_916_16, k141_916_198, k141_1521_4, k141_415_3, k141_415_2

Subsystem: NAD Metabolism